Urea cycle in Escherichia coli KTE236
Subsystem of AGORA2 Escherichia coli KTE236, a genome-scale metabolic model of Escherichia coli KTE236, version 2.01. It holds 9 reactions and 21 genes.

1. N-acetylglutamate synthase (ACGS), EC 2.3.1.1
   Acetyl-CoA + L-glutamate → N-acetyl-L-glutamate(2-) + CoA + H+  (cytosol)
   Genes: 1181780.3.3107_1.peg

2. Acetylornithine deacetylase, reversible (ACODAr), EC 3.5.1.14, 3.5.1.16
   N(2)-acetyl-L-ornithine + H2O ⇌ Acetate + Ornithine  (cytosol)
   Genes: 1181780.3.1374_14.peg or 1181780.3.1903_10.peg or 1181780.3.2929_14.peg or 1181780.3.3782_8.peg

3. Glycine Amidinotransferase, Cytosolic (GLYAMDTRc), EC 2.1.4.1
   L-arginine + Glycine ⇌ guanidinoacetic acid + Ornithine  (cytosol)
   Genes: WP_001003734.1 or A197_RS16910 or A197_RS07955 or A197_RS23540 or A197_RS20980

4. ornithine carbamoyltransferase (OCBT), EC 2.1.3.3
   Carbamoyl phosphate + Ornithine ⇌ L-citrulline + H+ + phosphate  (cytosol)
   Genes: 1181780.3.4856_21.peg

5. Ornithine Decarboxylase (ORNDC), EC 4.1.1.17
   H+ + Ornithine → CO2 + Putrescine  (cytosol)
   Genes: (A197_RS05220 or WP_001550799.1 or WP_000839794.1 or A197_RS17755) or (WP_001551577.1 or A197_RS05980)

6. Spermidine Synthase (SPMS), EC 2.5.1.16
   S-Adenosylmethioninamine + Putrescine → 5-Methylthioadenosine + H+ + Spermidine  (cytosol)
   Genes: WP_000818425.1 or A197_RS20435

7. N-acetyl-g-glutamyl-phosphate reductase (AGPR), EC 1.2.1.38
   2-acetamido-5-oxopentanoate + NADP+ + phosphate ⇌ N-acetyl-L-gamma-glutamyl phosphate(3-) + H+ + NADPH  (cytosol)
   Genes: 1181780.3.4543_5.peg

8. L-Glutamate 5-Semialdehyde Dehydratase (Spontaneous) (G5SADs)
   L-Glutamate 5-semialdehyde → 1-Pyrroline-5-carboxylate + H2O + H+  (cytosol)

9. L-Glutamine:Pyruvate Aminotransferase (r0156), EC 2.6.1.15
   L-glutamine + Pyruvate → 2-oxoglutaramate + L-alanine  (cytosol)
   Genes: WP_001551026.1